A KEGG organism pathway
Organism: Romboutsia ilealis (Prokaryotes > Bacteria > Clostridia > Romboutsia)
Projected from a reference pathway through KEGG orthologs, so not all of it need apply to this organism.
Only part of this genome's gene assignments is listed here. (part 3 of 3)

Further reactions
* alpha-D-Glucose 6-phosphate <=> alpha-D-Glucose. Protein N(pi)-phospho-L-histidine + D-Glucose <=> Protein histidine + alpha-D-Glucose 6-phosphate (R02738, EC 2.7.1.199). Catalysed by glucose PTS system EIICBA or EIICB component: CRIB_2017.
* CTP <=> CMP. CTP + H2O <=> CMP + Diphosphate (R00515, EC 3.6.1.-). Catalysed by nucleoside triphosphate pyrophosphatase: CRIB_398.
* CMP <=> Cytidine. CMP + H2O <=> Cytidine + Orthophosphate (R00511, EC 3.1.3.5). Catalysed by 5'/3'-nucleotidase: CRIB_733.
* Cytidine <=> Uridine. Cytidine + H2O <=> Uridine + Ammonia (R01878, EC 3.5.4.5). Catalysed by cytidine deaminase: CRIB_836.
* Uracil <=> Cytosine. Cytosine + H2O <=> Uracil + Ammonia (R00974, EC 3.5.4.1). Catalysed by cytosine/creatinine deaminase: CRIB_699.
* Cytidine <=> Cytosine. Cytidine + Orthophosphate <=> Cytosine + alpha-D-Ribose 1-phosphate (R02296, EC 2.4.2.2). Catalysed by pyrimidine-nucleoside phosphorylase: CRIB_1892.
* CMP <=> Cytidine. ATP + Cytidine <=> ADP + CMP (R00513, EC 2.7.1.48). Catalysed by uridine kinase: CRIB_1888.
* CMP <=> Cytidine. UTP + Cytidine <=> UDP + CMP (R00516). Catalysed by uridine kinase: CRIB_1888.
* CMP <=> Cytidine. GTP + Cytidine <=> GDP + CMP (R00517, EC 2.7.1.48). Catalysed by uridine kinase: CRIB_1888.
* CMP <=> Cytidine. dATP + Cytidine <=> dADP + CMP (R01548). Catalysed by uridine kinase: CRIB_1888.
* CMP <=> Cytidine. dGTP + Cytidine <=> dGDP + CMP (R02091). Catalysed by uridine kinase: CRIB_1888.
* CMP <=> Cytidine. dCTP + Cytidine <=> dCDP + CMP (R02371). Catalysed by uridine kinase: CRIB_1888.
* CMP <=> Cytidine. dUTP + Cytidine <=> dUDP + CMP (R02372). Catalysed by uridine kinase: CRIB_1888.
* CDP <=> CMP. ATP + CMP <=> ADP + CDP (R00512, EC 2.7.4.25). Catalysed by CMP/dCMP kinase: CRIB_1226.
* dUDP <=> dUMP. ATP + dUMP <=> ADP + dUDP (R02098, EC 2.7.4.9). Catalysed by dTMP kinase: CRIB_2.
* dUMP <=> dCMP. dCMP + H2O <=> dUMP + Ammonia (R01663, EC 3.5.4.12). Catalysed by dCMP deaminase: CRIB_267.
* dUTP <=> UTP. UTP + Formate <=> dUTP + CO2 + H2O (R11635, EC 1.1.98.6). Catalysed by ribonucleoside-triphosphate reductase (formate): CRIB_271.
* CTP <=> dCTP. CTP + Formate <=> dCTP + CO2 + H2O (R11636, EC 1.1.98.6). Catalysed by ribonucleoside-triphosphate reductase (formate): CRIB_271.
* L-3-Aminobutyryl-CoA <=> Crotonoyl-CoA. L-3-Aminobutyryl-CoA <=> Crotonoyl-CoA + Ammonia (R03030, EC 4.3.1.14). Catalysed by 3-aminobutyryl-CoA ammonia-lyase: CRIB_1449.
* Glutaconyl-1-CoA <=> Crotonoyl-CoA. Glutaconyl-1-CoA <=> Crotonoyl-CoA + CO2 (R03028, EC 1.3.8.6, 7.2.4.5). Catalysed by carboxybiotin decarboxylase: CRIB_829.
* Heme <=> Biliverdin. Heme + 6 Reduced ferredoxin + 3 Oxygen + 6 H+ <=> Biliverdin + Fe2+ + CO + 6 Oxidized ferredoxin + 3 H2O (R11579, EC 1.14.15.20). Catalysed by heme oxygenase (biliverdin-producing, ferredoxin): CRIB_2038.
* alpha-D-Ribose 1-phosphate <=> D-Ribose 5-phosphate (R01057, EC 5.4.2.2, 5.4.2.7). Catalysed by phosphoglucomutase: CRIB_1251; phosphopentomutase: CRIB_1894.
* UMP <=> UTP. UTP + H2O <=> UMP + Diphosphate (R00662, EC 3.6.1.-). Catalysed by nucleoside triphosphate pyrophosphatase: CRIB_398.
* UMP <=> Uridine. UMP + H2O <=> Uridine + Orthophosphate (R00963, EC 3.1.3.5). Catalysed by 5'/3'-nucleotidase: CRIB_733.
* UMP <=> Uracil. UMP + Diphosphate <=> Uracil + 5-Phospho-alpha-D-ribose 1-diphosphate (R00966, EC 2.4.2.9). Catalysed by uracil phosphoribosyltransferase: CRIB_56; pyrimidine operon attenuation protein / uracil phosphoribosyltransferase: CRIB_1958.
* UMP <=> Uridine. UTP + Uridine <=> UDP + UMP (R00967). Catalysed by uridine kinase: CRIB_1888.
* UMP <=> Uridine. GTP + Uridine <=> GDP + UMP (R00968, EC 2.7.1.48). Catalysed by uridine kinase: CRIB_1888.
* UMP <=> Uridine. ITP + Uridine <=> IDP + UMP (R00970). Catalysed by uridine kinase: CRIB_1888.
* UMP <=> Uridine. dGTP + Uridine <=> dGDP + UMP (R01880). Catalysed by uridine kinase: CRIB_1888.
* UMP <=> Uridine. dTTP + Uridine <=> dTDP + UMP (R02097). Catalysed by uridine kinase: CRIB_1888.
* UMP <=> Uridine. dCTP + Uridine <=> dCDP + UMP (R02327). Catalysed by uridine kinase: CRIB_1888.
* UMP <=> Uridine. dUTP + Uridine <=> dUDP + UMP (R02332). Catalysed by uridine kinase: CRIB_1888.
* Thiamin diphosphate <=> Thiamin monophosphate. Thiamin diphosphate + H2O <=> Thiamin monophosphate + Orthophosphate (R00615, EC 3.6.1.-). Catalysed by ribosome biogenesis GTPase / thiamine phosphate phosphatase: CRIB_1941.
* Thiamin diphosphate <=> Thiamin triphosphate. Thiamin diphosphate + ADP <=> Thiamin triphosphate + AMP (R11319, EC 2.7.4.3). Catalysed by adenylate kinase: CRIB_2506.
* 1-Phosphatidyl-D-myo-inositol <=> Inositol 1-phosphate. 1-Phosphatidyl-D-myo-inositol + H2O <=> Inositol 1-phosphate + 1,2-Diacyl-sn-glycerol (R03332, EC 3.1.4.3). Catalysed by phospholipase C: CRIB_2125.
* meso-2,6-Diaminoheptanedioate <=> UDP-N-acetylmuramoyl-L-alanyl-gamma-D-glutamyl-meso-2,6-diaminopimelate. ATP + UDP-N-acetylmuramoyl-L-alanyl-D-glutamate + meso-2,6-Diaminoheptanedioate <=> ADP + Orthophosphate + UDP-N-acetylmuramoyl-L-alanyl-gamma-D-glutamyl-meso-2,6-diaminopimelate (R02788, EC 6.3.2.13). Catalysed by UDP-N-acetylmuramoyl-L-alanyl-D-glutamate--2,6-diaminopimelate ligase: CRIB_2015.
* UDP-N-acetylmuramoyl-L-alanyl-gamma-D-glutamyl-meso-2,6-diaminopimelate <=> UDP-N-acetylmuramoyl-L-alanyl-D-glutamyl-6-carboxy-L-lysyl-D-alanyl-D-alanine. ATP + UDP-N-acetylmuramoyl-L-alanyl-gamma-D-glutamyl-meso-2,6-diaminopimelate + D-Alanyl-D-alanine <=> ADP + Orthophosphate + UDP-N-acetylmuramoyl-L-alanyl-D-glutamyl-6-carboxy-L-lysyl-D-alanyl-D-alanine (R04617, EC 6.3.2.10). Catalysed by UDP-N-acetylmuramoyl-tripeptide--D-alanyl-D-alanine ligase: CRIB_2003.
* UDP-N-acetylmuramoyl-L-alanyl-D-glutamyl-6-carboxy-L-lysyl-D-alanyl-D-alanine <=> Undecaprenyl-diphospho-N-acetylmuramoyl-L-alanyl-D-glutamyl-meso-2,6-diaminopimeloyl-D-alanyl-D-alanine. UDP-N-acetylmuramoyl-L-alanyl-D-glutamyl-6-carboxy-L-lysyl-D-alanyl-D-alanine + di-trans,poly-cis-Undecaprenyl phosphate <=> UMP + Undecaprenyl-diphospho-N-acetylmuramoyl-L-alanyl-D-glutamyl-meso-2,6-diaminopimeloyl-D-alanyl-D-alanine (R05630, EC 2.7.8.13). Catalysed by phospho-N-acetylmuramoyl-pentapeptide-transferase: CRIB_2002.
* Undecaprenyl-diphospho-N-acetylmuramoyl-L-alanyl-D-glutamyl-meso-2,6-diaminopimeloyl-D-alanyl-D-alanine <=> Undecaprenyl-diphospho-N-acetylmuramoyl-(N-acetylglucosamine)-L-alanyl-D-glutamyl-meso-2,6-diaminopimeloyl-D-alanyl-D-alanine. Undecaprenyl-diphospho-N-acetylmuramoyl-L-alanyl-D-glutamyl-meso-2,6-diaminopimeloyl-D-alanyl-D-alanine + UDP-N-acetyl-alpha-D-glucosamine <=> Undecaprenyl-diphospho-N-acetylmuramoyl-(N-acetylglucosamine)-L-alanyl-D-glutamyl-meso-2,6-diaminopimeloyl-D-alanyl-D-alanine + UDP (R05032, EC 2.4.1.227). Catalysed by UDP-N-acetylglucosamine--N-acetylmuramyl-(pentapeptide) pyrophosphoryl-undecaprenol N-acetylglucosamine transferase: CRIB_1999.
* Sucrose <=> D-Glucose + D-Fructose. Sucrose + H2O <=> D-Fructose + D-Glucose (R00801, EC 3.2.1.20, 3.2.1.26). Catalysed by alpha-glucosidase: CRIB_989; beta-fructofuranosidase: CRIB_1460, CRIB_151.
* L-Xylulose <=> L-Xylulose 1-phosphate. ATP + L-Xylulose <=> ADP + L-Xylulose 1-phosphate (R01902, EC 2.7.1.5). Catalysed by rhamnulokinase: CRIB_1297.
* Nicotinate D-ribonucleotide <=> Nicotinate. Nicotinate D-ribonucleotide + Diphosphate + ADP + Orthophosphate <=> Nicotinate + 5-Phospho-alpha-D-ribose 1-diphosphate + ATP + H2O + H+ (R01724, EC 6.3.4.21). Catalysed by nicotinate phosphoribosyltransferase: CRIB_9.
* Nicotinate D-ribonucleotide <=> Nicotinate D-ribonucleoside. Nicotinate D-ribonucleotide + H2O <=> Nicotinate D-ribonucleoside + Orthophosphate (R03346, EC 3.1.3.5). Catalysed by 5'/3'-nucleotidase: CRIB_733.
* Nicotinate D-ribonucleoside <=> Nicotinate. Nicotinate D-ribonucleoside + Orthophosphate <=> Nicotinate + alpha-D-Ribose 1-phosphate + H+ (R02295, EC 2.4.2.1). Catalysed by purine-nucleoside phosphorylase: CRIB_1893; purine-nucleoside phosphorylase: CRIB_1244.
* NAD+ <=> Nicotinamide. NAD+ + Histone N6-acetyl-L-lysine + H2O <=> Nicotinamide + Histone-L-lysine + O-Acetyl-ADP-ribose + H+ (R10633, EC 2.3.1.286). Catalysed by NAD-dependent protein deacetylase/lipoamidase: CRIB_636.
* NAD+ <=> Nicotinamide. NAD+ + Protein N6-acetyl-L-lysine + H2O <=> Nicotinamide + Protein lysine + O-Acetyl-ADP-ribose + H+ (R10634, EC 2.3.1.286). Catalysed by NAD-dependent protein deacetylase/lipoamidase: CRIB_636.
* dGDP <=> dGTP. dGTP + Pyruvate <=> dGDP + Phosphoenolpyruvate (R01858, EC 2.7.1.40). Catalysed by pyruvate kinase: CRIB_105.
* dGDP <=> dGMP. ATP + dGMP <=> ADP + dGDP (R02090, EC 2.7.4.8). Catalysed by guanylate kinase: CRIB_1953.
* dCDP <=> dCMP. ATP + dCMP <=> ADP + dCDP (R01665, EC 2.7.4.25). Catalysed by CMP/dCMP kinase: CRIB_1226.
* L-Alanine <=> D-Alanine (R00401, EC 5.1.1.1). Catalysed by alanine racemase: CRIB_238, CRIB_70, CRIB_841.
* Pyridoxamine phosphate <=> Pyridoxamine. ATP + Pyridoxamine <=> ADP + Pyridoxamine phosphate (R02493, EC 2.7.1.35). Catalysed by pyridoxine kinase: CRIB_1767.
* O-Phospho-L-serine <=> L-Cysteine. O-Phospho-L-serine + Hydrogen sulfide <=> L-Cysteine + Orthophosphate (R07274, EC 2.5.1.47). Catalysed by cysteine synthase: CRIB_1374.
* Thymine <=> Thymidine. Thymidine + Orthophosphate <=> Thymine + 2-Deoxy-D-ribose 1-phosphate (R01570, EC 2.4.2.2). Catalysed by pyrimidine-nucleoside phosphorylase: CRIB_1892.
* Thymidine <=> dTMP. ATP + Thymidine <=> ADP + dTMP (R01567, EC 2.7.1.21). Catalysed by thymidine kinase: CRIB_49.
* dTTP <=> dTMP. dTTP + H2O <=> dTMP + Diphosphate (R11323, EC 3.6.1.-). Catalysed by nucleoside triphosphate pyrophosphatase: CRIB_398.
* Thymidine <=> dTMP. dTMP + H2O <=> Thymidine + Orthophosphate (R01569, EC 3.1.3.5). Catalysed by 5'/3'-nucleotidase: CRIB_733.
* Biotin <=> Biotinyl-5'-AMP. ATP + Biotin <=> Diphosphate + Biotinyl-5'-AMP (R01074, EC 6.3.4.15). Catalysed by BirA family transcriptional regulator, biotin operon repressor / biotin---[acetyl-CoA-carboxylase] ligase: CRIB_2358.
* Biotinyl-5'-AMP <=> Holo-[carboxylase]. Biotinyl-5'-AMP + Apo-[carboxylase] <=> AMP + Holo-[carboxylase] (R05145, EC 6.3.4.15). Catalysed by BirA family transcriptional regulator, biotin operon repressor / biotin---[acetyl-CoA-carboxylase] ligase: CRIB_2358.
* Urea <=> HCO3-. Urea + 2 H2O <=> HCO3- + 2 Ammonia (R13420, EC 3.5.1.5). Catalysed by urease subunit alpha: CRIB_1386; urease subunit beta: CRIB_1387; urease subunit gamma: CRIB_1388.
* Starch <=> Dextrin. Starch <=> Dextrin + Maltose (R02112, EC 3.2.1.133). Catalysed by cyclomaltodextrinase / maltogenic alpha-amylase / neopullulanase: CRIB_768.
* Cyclomaltodextrin <=> Maltodextrin. Cyclomaltodextrin + H2O <=> Maltodextrin (R03122, EC 3.2.1.54). Catalysed by cyclomaltodextrinase / maltogenic alpha-amylase / neopullulanase: CRIB_768.
* Maltodextrin <=> Maltose. Maltodextrin + H2O <=> Maltose (R11262, EC 3.2.1.133). Catalysed by cyclomaltodextrinase / maltogenic alpha-amylase / neopullulanase: CRIB_768.
* Maltose <=> D-Glucose. Maltose + H2O <=> 2 D-Glucose (R00028, EC 3.2.1.20). Catalysed by alpha-glucosidase: CRIB_989.
* Maltose <=> D-Glucose. Maltose + Orthophosphate <=> D-Glucose + beta-D-Glucose 1-phosphate (R01555, EC 2.4.1.8). Catalysed by maltose phosphorylase: CRIB_596.
* S-Adenosyl-L-homocysteine <=> S-Inosyl-L-homocysteine. S-Adenosyl-L-homocysteine + H2O <=> S-Inosyl-L-homocysteine + Ammonia (R00193, EC 3.5.4.28). Catalysed by 5-methylthioadenosine/S-adenosylhomocysteine deaminase: CRIB_1562.
* N-Acetylneuraminate <=> N-Acetyl-D-mannosamine. N-Acetylneuraminate <=> N-Acetyl-D-mannosamine + Pyruvate (R01811, EC 4.1.3.3). Catalysed by N-acetylneuraminate lyase: CRIB_614.
* Propanoate <=> Propanoyl phosphate. ATP + Propanoate <=> ADP + Propanoyl phosphate (R01353, EC 2.7.2.1). Catalysed by acetate kinase: CRIB_1927.
* D-Tagatose 6-phosphate <=> D-Tagatose 1,6-bisphosphate. D-Tagatose 6-phosphate + ATP <=> D-Tagatose 1,6-bisphosphate + ADP (R03236, EC 2.7.1.11). Catalysed by 6-phosphofructokinase 1: CRIB_104.
* D-Tagatose 6-phosphate <=> D-Tagatose 1,6-bisphosphate. CTP + D-Tagatose 6-phosphate <=> CDP + D-Tagatose 1,6-bisphosphate (R03237, EC 2.7.1.11). Catalysed by 6-phosphofructokinase 1: CRIB_104.
* D-Tagatose 6-phosphate <=> D-Tagatose 1,6-bisphosphate. UTP + D-Tagatose 6-phosphate <=> UDP + D-Tagatose 1,6-bisphosphate (R03238, EC 2.7.1.11). Catalysed by 6-phosphofructokinase 1: CRIB_104.
* D-Tagatose 6-phosphate <=> D-Tagatose 1,6-bisphosphate. ITP + D-Tagatose 6-phosphate <=> IDP + D-Tagatose 1,6-bisphosphate (R03239, EC 2.7.1.11). Catalysed by 6-phosphofructokinase 1: CRIB_104.
* 3,4-Dihydroxymandelaldehyde <=> 3,4-Dihydroxyphenylethyleneglycol. 3,4-Dihydroxyphenylethyleneglycol + NAD+ <=> 3,4-Dihydroxymandelaldehyde + NADH + H+ (R04880, EC 1.1.1.1). Catalysed by acetaldehyde dehydrogenase / alcohol dehydrogenase: CRIB_2231.
* Creatinine <=> N-Methylhydantoin. Creatinine + H2O <=> N-Methylhydantoin + Ammonia (R02922, EC 3.5.4.21). Catalysed by cytosine/creatinine deaminase: CRIB_699.
* 3'-Phosphoadenylyl sulfate <=> Adenylyl sulfate. 3'-Phosphoadenylyl sulfate + H2O <=> Adenylyl sulfate + Orthophosphate (R00508, EC 3.1.3.7). Catalysed by bifunctional oligoribonuclease and PAP phosphatase NrnA: CRIB_1806.
* Raffinose <=> Sucrose. Raffinose + H2O <=> D-Galactose + Sucrose (R01103, EC 3.2.1.22). Catalysed by alpha-galactosidase: CRIB_1605.
* Raffinose <=> Melibiose. Raffinose + H2O <=> Melibiose + D-Fructose (R02410, EC 3.2.1.26). Catalysed by beta-fructofuranosidase: CRIB_1460, CRIB_151.
* Melibiose <=> D-Glucose. Melibiose + H2O <=> D-Galactose + D-Glucose (R01101, EC 3.2.1.22). Catalysed by alpha-galactosidase: CRIB_1605.
* Stachyose <=> D-Gal alpha 1->6D-Gal alpha 1->6D-Glucose. Stachyose + H2O <=> D-Gal alpha 1->6D-Gal alpha 1->6D-Glucose + D-Fructose (R03635, EC 3.2.1.26). Catalysed by beta-fructofuranosidase: CRIB_1460, CRIB_151.
* D-Gal alpha 1->6D-Gal alpha 1->6D-Glucose <=> D-Galactose. D-Gal alpha 1->6D-Gal alpha 1->6D-Glucose + H2O <=> D-Galactose + Melibiose (R05549, EC 3.2.1.22). Catalysed by alpha-galactosidase: CRIB_1605.
* Raffinose <=> Stachyose. Stachyose + H2O <=> Raffinose + D-Galactose (R03634, EC 3.2.1.22). Catalysed by alpha-galactosidase: CRIB_1605.
* sn-Glycerol 3-phosphate <=> Glycerone phosphate. sn-Glycerol 3-phosphate + NAD+ <=> Glycerone phosphate + NADH + H+ (R00842, EC 1.1.1.94). Catalysed by glycerol-3-phosphate dehydrogenase (NAD(P)+): CRIB_1975.
* sn-Glycerol 3-phosphate <=> Glycerone phosphate. sn-Glycerol 3-phosphate + NADP+ <=> Glycerone phosphate + NADPH + H+ (R00844, EC 1.1.1.94). Catalysed by glycerol-3-phosphate dehydrogenase (NAD(P)+): CRIB_1975.
* sn-Glycerol 3-phosphate <=> Glycerol. ATP + Glycerol <=> ADP + sn-Glycerol 3-phosphate (R00847, EC 2.7.1.30). Catalysed by glycerol kinase: CRIB_695.
* sn-Glycerol 3-phosphate <=> 1-Acyl-sn-glycerol 3-phosphate. Acyl phosphate + sn-Glycerol 3-phosphate <=> 1-Acyl-sn-glycerol 3-phosphate + Orthophosphate (R12241, EC 2.3.1.275). Catalysed by acyl phosphate:glycerol-3-phosphate acyltransferase: CRIB_1976.
* 1,2-Diacyl-sn-glycerol <=> Phosphatidate. ATP + 1,2-Diacyl-sn-glycerol <=> ADP + Phosphatidate (R02240, EC 2.7.1.107). Catalysed by diacylglycerol kinase (ATP): CRIB_469.
* 1,2-Diacyl-sn-glycerol <=> 3-D-Glucosyl-1,2-diacylglycerol. UDP-glucose + 1,2-Diacyl-sn-glycerol <=> UDP + 3-D-Glucosyl-1,2-diacylglycerol (R02689, EC 2.4.1.315). Catalysed by processive 1,2-diacylglycerol beta-glucosyltransferase: CRIB_1773.
* 3-D-Glucosyl-1,2-diacylglycerol <=> Diglucosyldiacylglycerol. 3-D-Glucosyl-1,2-diacylglycerol + UDP-glucose <=> Diglucosyldiacylglycerol + UDP (R04377, EC 2.4.1.315). Catalysed by processive 1,2-diacylglycerol beta-glucosyltransferase: CRIB_1773.
* N-Acetyl-D-glucosamine 6-phosphate <=> D-Glucosamine 6-phosphate. N-Acetyl-D-glucosamine 6-phosphate + H2O <=> D-Glucosamine 6-phosphate + Acetate (R02059, EC 3.5.1.25). Catalysed by N-acetylglucosamine-6-phosphate deacetylase: CRIB_1276.
* N-Acetyl-D-glucosamine 6-phosphate <=> N-Acetyl-D-mannosamine 6-phosphate (R02087, EC 5.1.3.9). Catalysed by N-acylglucosamine-6-phosphate 2-epimerase: CRIB_613.
* Ethylene glycol <=> Glycolaldehyde. Ethylene glycol + NAD+ <=> Glycolaldehyde + NADH + H+ (R01781, EC 1.1.1.77). Catalysed by lactaldehyde reductase: CRIB_1300.
* Taurocholate <=> Cholic acid. Taurocholate + H2O <=> Cholic acid + Taurine (R02797, EC 3.5.1.24). Catalysed by choloylglycine hydrolase: CRIB_857.
* Glycocholate <=> Cholic acid. Glycocholate + H2O <=> Cholic acid + Glycine (R05835, EC 3.5.1.24). Catalysed by choloylglycine hydrolase: CRIB_857.
* Lactosylceramide <=> Globotriaosylceramide. H2O + Globotriaosylceramide <=> D-Galactose + Lactosylceramide (R05961, EC 3.2.1.22). Catalysed by alpha-galactosidase: CRIB_1605.
* CDP-diacylglycerol <=> Phosphatidylglycerophosphate. CDP-diacylglycerol + sn-Glycerol 3-phosphate <=> CMP + Phosphatidylglycerophosphate (R01801, EC 2.7.8.5). Catalysed by CDP-diacylglycerol---glycerol-3-phosphate 3-phosphatidyltransferase: CRIB_1792.
* D-Glucose 6-phosphate <=> D-Glucose. ATP + D-Glucose <=> ADP + D-Glucose 6-phosphate (R00299, EC 2.7.1.2). Catalysed by glucokinase: CRIB_1849.
* D-Glucose 6-phosphate <=> D-Fructose 6-phosphate (R00771, EC 5.3.1.9). Catalysed by glucose-6-phosphate isomerase: CRIB_140.
* Glutathione <=> Cys-Gly. Glutathione + H2O <=> Cys-Gly + L-Glutamate (R00494, EC 3.4.19.13). Catalysed by gamma-glutamyltranspeptidase / glutathione hydrolase: CRIB_215.
* Cys-Gly <=> Glycine + L-Cysteine. Cys-Gly + H2O <=> L-Cysteine + Glycine (R00899, EC 3.4.13.-). Catalysed by dipeptidase D: CRIB_2180.
* Glutathione <=> (5-L-Glutamyl)-L-amino acid. Glutathione + L-Amino acid <=> Cys-Gly + (5-L-Glutamyl)-L-amino acid (R01262, EC 2.3.2.2). Catalysed by gamma-glutamyltranspeptidase / glutathione hydrolase: CRIB_215.
* R-S-Glutathione <=> R-S-Cysteinylglycine. R-S-Glutathione + H2O <=> R-S-Cysteinylglycine + L-Glutamate (R03916, EC 2.3.2.2). Catalysed by gamma-glutamyltranspeptidase / glutathione hydrolase: CRIB_215.
* R-S-Cysteinylglycine <=> S-Substituted L-cysteine. R-S-Cysteinylglycine + H2O <=> S-Substituted L-cysteine + Glycine (R04951, EC 3.4.13.-). Catalysed by dipeptidase D: CRIB_2180.
* L-Fucose <=> L-Fuculose (R03163, EC 5.3.1.25, 5.3.1.3). Catalysed by L-fucose/D-arabinose isomerase: CRIB_1298.
* L-Fuculose 1-phosphate <=> Glycerone phosphate. L-Fuculose 1-phosphate <=> Glycerone phosphate + (S)-Lactaldehyde (R02262, EC 4.1.2.17). Catalysed by L-fuculose-phosphate aldolase: CRIB_1295.
* Nitroalkane <=> Nitrite. Ethylnitronate + Oxygen + Reduced FMN <=> Acetaldehyde + Nitrite + FMN + H2O (R00025, EC 1.13.12.16). Catalysed by nitronate monooxygenase: CRIB_959.
* 4-Hydroxy-2-oxoglutarate <=> Glyoxylate. 4-Hydroxy-2-oxoglutarate <=> Pyruvate + Glyoxylate (R00470, EC 4.1.3.42). Catalysed by 2-dehydro-3-deoxyphosphogluconate aldolase / (4S)-4-hydroxy-2-oxoglutarate aldolase: CRIB_2247.
* L-Asparagine <=> L-Aspartate. ATP + L-Aspartate + Ammonia <=> AMP + Diphosphate + L-Asparagine (R00483, EC 6.3.1.1). Catalysed by aspartate--ammonia ligase: CRIB_2042.
* L-Asparagine <=> L-Aspartate. L-Asparagine + H2O <=> L-Aspartate + Ammonia (R00485, EC 3.5.1.1). Catalysed by L-asparaginase: CRIB_2145.
* L-Asparagine <=> L-Aspartate. ATP + L-Aspartate + L-Glutamine + H2O <=> AMP + Diphosphate + L-Asparagine + L-Glutamate (R00578, EC 6.3.5.4). Catalysed by asparagine synthase (glutamine-hydrolysing): CRIB_1455.
* Ethanol <=> Acetaldehyde. Ethanol + NAD+ <=> Acetaldehyde + NADH + H+ (R00754, EC 1.1.1.1). Catalysed by acetaldehyde dehydrogenase / alcohol dehydrogenase: CRIB_2231.
* D-Ribose <=> D-Ribose 5-phosphate. ATP + D-Ribose <=> ADP + D-Ribose 5-phosphate (R01051, EC 2.7.1.15). Catalysed by ribokinase: CRIB_1684.
* Butanal <=> Butanoyl-CoA. Butanal + CoA + NAD+ <=> Butanoyl-CoA + NADH + H+ (R01172, EC 1.2.1.10). Catalysed by acetaldehyde dehydrogenase / alcohol dehydrogenase: CRIB_2231.
* Butanoylphosphate <=> Butanoyl-CoA. Butanoyl-CoA + Orthophosphate <=> CoA + Butanoylphosphate (R01174, EC 2.3.1.19). Catalysed by phosphate butyryltransferase: CRIB_2172.
* 5-Methylcytosine <=> Thymine. 5-Methylcytosine + H2O <=> Thymine + Ammonia (R01411, EC 3.5.4.1). Catalysed by cytosine/creatinine deaminase: CRIB_699.
* Cob(I)alamin <=> Cobamide coenzyme. ATP + Cob(I)alamin <=> Triphosphate + Cobamide coenzyme (R01492, EC 2.5.1.17). Catalysed by cob(I)alamin adenosyltransferase: CRIB_1052.
* Deoxycytidine <=> dCMP. dCMP + H2O <=> Deoxycytidine + Orthophosphate (R01664, EC 3.1.3.5). Catalysed by 5'/3'-nucleotidase: CRIB_733.
* Deoxycytidine <=> dCMP. ATP + Deoxycytidine <=> ADP + dCMP (R01666, EC 2.7.1.74). Catalysed by deoxyadenosine/deoxycytidine kinase: CRIB_2311.
* Butanoylphosphate <=> Butanoic acid. ATP + Butanoic acid <=> ADP + Butanoylphosphate (R01688, EC 2.7.2.7). Catalysed by butyrate kinase: CRIB_543.
* (R)-S-Lactoylglutathione <=> (R)-Lactate. (R)-S-Lactoylglutathione + H2O <=> Glutathione + (R)-Lactate (R01736, EC 3.1.2.6). Catalysed by hydroxyacylglutathione hydrolase: CRIB_2089.
* Propane-1,2-diol <=> (S)-Lactaldehyde. Propane-1,2-diol + NAD+ <=> (S)-Lactaldehyde + NADH + H+ (R02257, EC 1.1.1.77). Catalysed by lactaldehyde reductase: CRIB_1300.
* (S)-Lactaldehyde <=> Methylglyoxal. (S)-Lactaldehyde + NADP+ <=> Methylglyoxal + NADPH + H+ (R02260, EC 1.1.1.283). Catalysed by methylglyoxal/glyoxal reductase: CRIB_1032.
* Nicotinamide-beta-riboside <=> Nicotinamide. Nicotinamide-beta-riboside + Orthophosphate <=> Nicotinamide + alpha-D-Ribose 1-phosphate (R02294, EC 2.4.2.1). Catalysed by purine-nucleoside phosphorylase: CRIB_1893; purine-nucleoside phosphorylase: CRIB_1244.
* Nicotinamide-beta-riboside <=> Nicotinamide D-ribonucleotide. Nicotinamide D-ribonucleotide + H2O <=> Nicotinamide-beta-riboside + Orthophosphate (R02323, EC 3.1.3.5). Catalysed by 5'/3'-nucleotidase: CRIB_733.
* Nicotinamide D-ribonucleotide <=> NAD+. ATP + Nicotinamide D-ribonucleotide <=> Diphosphate + NAD+ (R00137, EC 2.7.7.18). Catalysed by nicotinate-nucleotide adenylyltransferase: CRIB_421.
* L-Rhamnulose <=> L-Rhamnulose 1-phosphate. ATP + L-Rhamnulose <=> ADP + L-Rhamnulose 1-phosphate (R03014, EC 2.7.1.5). Catalysed by rhamnulokinase: CRIB_1297.
* Deoxycytidine <=> Deoxyuridine. Deoxycytidine + H2O <=> Deoxyuridine + Ammonia (R02485, EC 3.5.4.5). Catalysed by cytidine deaminase: CRIB_836.
* Deoxyuridine <=> dUMP. ATP + Deoxyuridine <=> ADP + dUMP (R02099, EC 2.7.1.21). Catalysed by thymidine kinase: CRIB_49.
* Deoxyuridine <=> dUMP. dUMP + H2O <=> Deoxyuridine + Orthophosphate (R02102, EC 3.1.3.5). Catalysed by 5'/3'-nucleotidase: CRIB_733.
* Deoxyuridine <=> Uracil. Deoxyuridine + Orthophosphate <=> Uracil + 2-Deoxy-D-ribose 1-phosphate (R02484, EC 2.4.2.2, 2.4.2.1). Catalysed by pyrimidine-nucleoside phosphorylase: CRIB_1892; purine-nucleoside phosphorylase: CRIB_1893; purine-nucleoside phosphorylase: CRIB_1244.
* (R)-S-Lactoylglutathione <=> Methylglyoxal. (R)-S-Lactoylglutathione <=> Glutathione + Methylglyoxal (R02530, EC 4.4.1.5). Catalysed by lactoylglutathione lyase: CRIB_278.
* beta-D-Fructose 6-phosphate <=> alpha-D-Glucose 6-phosphate. alpha-D-Glucose 6-phosphate <=> beta-D-Fructose 6-phosphate (R02740, EC 5.3.1.9). Catalysed by glucose-6-phosphate isomerase: CRIB_140.
* 2-Deoxy-D-ribose 1-phosphate <=> 2-Deoxy-D-ribose 5-phosphate (R02749, EC 5.4.2.7). Catalysed by phosphopentomutase: CRIB_1894.
* 2-Deoxy-D-ribose 5-phosphate <=> Deoxyribose. 2-Deoxy-D-ribose 5-phosphate + ADP <=> Deoxyribose + ATP (R02750, EC 2.7.1.15). Catalysed by ribokinase: CRIB_1684.
* (3R)-3-Hydroxyacyl-[acyl-carrier protein] <=> trans-2,3-Dehydroacyl-[acyl-carrier protein]. (3R)-3-Hydroxyacyl-[acyl-carrier protein] <=> trans-2,3-Dehydroacyl-[acyl-carrier protein] + H2O (R10208, EC 4.2.1.59). Catalysed by 3-hydroxyacyl-[acyl-carrier-protein] dehydratase: CRIB_967.
* UDP-N-acetylmuramoyl-L-alanine <=> UDP-N-acetylmuramoyl-L-alanyl-D-glutamate. ATP + UDP-N-acetylmuramoyl-L-alanine + D-Glutamate <=> ADP + Orthophosphate + UDP-N-acetylmuramoyl-L-alanyl-D-glutamate (R02783, EC 6.3.2.9). Catalysed by UDP-N-acetylmuramoylalanine--D-glutamate ligase: CRIB_2001.
* UDP-N-acetylmuramoyl-L-alanyl-gamma-D-glutamyl-L-lysine <=> UDPMurNAc(oyl-L-Ala-D-gamma-Glu-L-Lys-D-Ala-D-Ala). ATP + UDP-N-acetylmuramoyl-L-alanyl-gamma-D-glutamyl-L-lysine + D-Alanyl-D-alanine <=> ADP + Orthophosphate + UDPMurNAc(oyl-L-Ala-D-gamma-Glu-L-Lys-D-Ala-D-Ala) (R04573, EC 6.3.2.10). Catalysed by UDP-N-acetylmuramoyl-tripeptide--D-alanyl-D-alanine ligase: CRIB_2003.
* UDPMurNAc(oyl-L-Ala-D-gamma-Glu-L-Lys-D-Ala-D-Ala) <=> MurAc(oyl-L-Ala-D-gamma-Glu-L-Lys-D-Ala-D-Ala)-diphospho-undecaprenol. UDPMurNAc(oyl-L-Ala-D-gamma-Glu-L-Lys-D-Ala-D-Ala) + di-trans,poly-cis-Undecaprenyl phosphate <=> UMP + MurAc(oyl-L-Ala-D-gamma-Glu-L-Lys-D-Ala-D-Ala)-diphospho-undecaprenol (R05629, EC 2.7.8.13). Catalysed by phospho-N-acetylmuramoyl-pentapeptide-transferase: CRIB_2002.
* MurAc(oyl-L-Ala-D-gamma-Glu-L-Lys-D-Ala-D-Ala)-diphospho-undecaprenol <=> Undecaprenyl-diphospho-N-acetylmuramoyl-(N-acetylglucosamine)-L-alanyl-gamma-D-glutamyl-L-lysyl-D-alanyl-D-alanine. MurAc(oyl-L-Ala-D-gamma-Glu-L-Lys-D-Ala-D-Ala)-diphospho-undecaprenol + UDP-N-acetyl-alpha-D-glucosamine <=> Undecaprenyl-diphospho-N-acetylmuramoyl-(N-acetylglucosamine)-L-alanyl-gamma-D-glutamyl-L-lysyl-D-alanyl-D-alanine + UDP (R05662, EC 2.4.1.227). Catalysed by UDP-N-acetylglucosamine--N-acetylmuramyl-(pentapeptide) pyrophosphoryl-undecaprenol N-acetylglucosamine transferase: CRIB_1999.
* Pantetheine <=> Pantetheine 4'-phosphate. ATP + Pantetheine <=> ADP + Pantetheine 4'-phosphate (R02971, EC 2.7.1.33). Catalysed by type III pantothenate kinase: CRIB_2355.
* 3-Mercaptolactate <=> Mercaptopyruvate. 3-Mercaptolactate + NAD+ <=> Mercaptopyruvate + NADH + H+ (R03104, EC 1.1.1.27). Catalysed by L-lactate dehydrogenase: CRIB_684.
* UDP-N-acetylmuramoyl-L-alanine <=> UDP-N-acetylmuramate. ATP + UDP-N-acetylmuramate + L-Alanine <=> ADP + Orthophosphate + UDP-N-acetylmuramoyl-L-alanine (R03193, EC 6.3.2.8). Catalysed by UDP-N-acetylmuramate--alanine ligase: CRIB_21.
* 3'-AMP <=> Adenosine. 3'-AMP + H2O <=> Adenosine + Orthophosphate (R01562, EC 3.1.3.6). Catalysed by 5'/3'-nucleotidase: CRIB_733.
* 3'-UMP <=> Uridine. 3'-UMP + H2O <=> Uridine + Orthophosphate (R01877, EC 3.1.3.6). Catalysed by 5'/3'-nucleotidase: CRIB_733.
* Carbamate <=> Carbamoyl phosphate. ATP + Carbamate <=> ADP + Carbamoyl phosphate (R01395, EC 6.3.5.5). Catalysed by carbamoyl-phosphate synthase large subunit: CRIB_2377; carbamoyl-phosphate synthase small subunit: CRIB_2378.
* D-Allose 6-phosphate <=> D-Allulose 6-phosphate (R09030, EC 5.3.1.6). Catalysed by ribose 5-phosphate isomerase B: CRIB_55.
* Hydrogen selenide <=> Selenophosphoric acid. ATP + Hydrogen selenide + H2O <=> AMP + Selenophosphoric acid + Orthophosphate (R03595, EC 2.7.9.3). Catalysed by selenide, water dikinase: CRIB_432.
* Selenophosphoric acid <=> L-Selenocysteinyl-tRNA(Sec). L-Seryl-tRNA(Sec) + Selenophosphoric acid <=> L-Selenocysteinyl-tRNA(Sec) + Orthophosphate (R08219, EC 2.9.1.1). Catalysed by L-seryl-tRNA(Ser) seleniumtransferase: CRIB_433.
* Glutaminyl-tRNA <=> L-Glutamine. ATP + L-Glutamine + tRNA(Gln) <=> AMP + Diphosphate + Glutaminyl-tRNA (R03652, EC 6.1.1.18). Catalysed by glutaminyl-tRNA synthetase: CRIB_1585.
* L-Glutamyl-tRNA(Gln) <=> L-Glutamate. ATP + L-Glutamate + tRNA(Gln) <=> AMP + Diphosphate + L-Glutamyl-tRNA(Gln) (R03651, EC 6.1.1.24). Catalysed by nondiscriminating glutamyl-tRNA synthetase: CRIB_2461.
* 3'-CMP <=> Cytidine. 3'-CMP + H2O <=> Cytidine + Orthophosphate (R02370, EC 3.1.3.6). Catalysed by 5'/3'-nucleotidase: CRIB_733.
* alpha-D-Galactosyl-(1->4)-beta-D-galactosyl-(1->4)-beta-D-glucosyl-(1<->1)-ceramide <=> Lactosylceramide. alpha-D-Galactosyl-(1->4)-beta-D-galactosyl-(1->4)-beta-D-glucosyl-(1<->1)-ceramide + H2O <=> D-Galactose + Lactosylceramide (R03618, EC 3.2.1.22). Catalysed by alpha-galactosidase: CRIB_1605.
* O-1-Alk-1-enyl-2-acyl-sn-glycero-3-phosphoethanolamine <=> 1-Alkenyl-2-acylglycerol. O-1-Alk-1-enyl-2-acyl-sn-glycero-3-phosphoethanolamine + H2O <=> 1-Alkenyl-2-acylglycerol + Ethanolamine phosphate (R07381, EC 3.1.4.3). Catalysed by phospholipase C: CRIB_2125.
* L-Selenocystathionine <=> Selenohomocysteine. L-Selenocystathionine + H2O <=> Selenohomocysteine + Ammonia + Pyruvate (R04941, EC 4.4.1.13). Catalysed by cysteine-S-conjugate beta-lyase: CRIB_708.
* Selenohomocysteine <=> L-Selenomethionine. Selenohomocysteine + 5-Methyltetrahydropteroyltri-L-glutamate <=> L-Selenomethionine + Tetrahydropteroyltri-L-glutamate (R09365, EC 2.1.1.13). Catalysed by 5-methyltetrahydrofolate--homocysteine methyltransferase: CRIB_2384.
* L-Selenomethionine <=> Selenomethionyl-tRNA(Met). ATP + L-Selenomethionine + tRNA(Met) <=> AMP + Diphosphate + Selenomethionyl-tRNA(Met) (R04773, EC 6.1.1.10). Catalysed by methionyl-tRNA synthetase: CRIB_13.
* Guanosine 3'-phosphate <=> Guanosine. Guanosine 3'-phosphate + H2O <=> Guanosine + Orthophosphate (R02148, EC 3.1.3.6). Catalysed by 5'/3'-nucleotidase: CRIB_733.
* trans-3-Chloroallyl aldehyde <=> trans-3-Chloro-2-propene-1-ol. trans-3-Chloro-2-propene-1-ol + NAD+ <=> trans-3-Chloroallyl aldehyde + NADH + H+ (R05233, EC 1.1.1.1). Catalysed by acetaldehyde dehydrogenase / alcohol dehydrogenase: CRIB_2231.
* cis-3-Chloroallyl aldehyde <=> cis-3-Chloro-2-propene-1-ol. cis-3-Chloro-2-propene-1-ol + NAD+ <=> cis-3-Chloroallyl aldehyde + NADH + H+ (R05234, EC 1.1.1.1). Catalysed by acetaldehyde dehydrogenase / alcohol dehydrogenase: CRIB_2231.
* Chloroacetic acid <=> Glycolate. Chloroacetic acid + H2O <=> Glycolate + Hydrochloric acid (R05287, EC 3.8.1.2). Catalysed by 2-haloacid dehalogenase: CRIB_772.
* (R)-Lipoate <=> Lipoyl-AMP. ATP + (R)-Lipoate <=> Diphosphate + Lipoyl-AMP (R07770, EC 6.3.1.20). Catalysed by lipoate---protein ligase: CRIB_1698.
* (R)-Lipoate <=> Enzyme N6-(lipoyl)lysine. ATP + (R)-Lipoate + [Lipoyl-carrier protein]-L-lysine <=> Protein N6-(lipoyl)lysine + AMP + Diphosphate (R11143, EC 6.3.1.20). Catalysed by lipoate---protein ligase: CRIB_1698.
* Acyl-[acyl-carrier protein] <=> Acyl phosphate. Acyl-[acyl-carrier protein] + Orthophosphate <=> Acyl phosphate + Acyl-carrier protein (R12240, EC 2.3.1.274). Catalysed by phosphate acyltransferase: CRIB_1924.
* (R)-Lipoate <=> Lipoylprotein. ATP + (R)-Lipoate + Glycine cleavage system H <=> Lipoylprotein + AMP + Diphosphate (R12433, EC 6.3.1.20). Catalysed by lipoate---protein ligase: CRIB_1698.
* Dihydrolipoate <=> Dihydrolipoyl-AMP. ATP + Dihydrolipoate <=> Dihydrolipoyl-AMP + Diphosphate (R12434). Catalysed by lipoate---protein ligase: CRIB_1698.
* Acyl-[acyl-carrier protein] + Malonyl-[acyl-carrier protein] <=> 3-Oxoacyl-[acyl-carrier protein] + CO2 + Acyl-carrier protein (R02768, EC 2.3.1.179). Catalysed by 3-oxoacyl-[acyl-carrier-protein] synthase II: CRIB_965.

Other genes on the map
* CRIB_59: F-type H+-transporting ATPase subunit a [K02108]
* CRIB_61: F-type H+-transporting ATPase subunit b [K02109]
* CRIB_60: F-type H+-transporting ATPase subunit c [K02110]
* CRIB_63: F-type H+/Na+-transporting ATPase subunit alpha [K02111; EC 7.1.2.2, 7.2.2.1]
* CRIB_65: F-type H+/Na+-transporting ATPase subunit beta [K02112; EC 7.1.2.2, 7.2.2.1]
* CRIB_62: F-type H+-transporting ATPase subunit delta [K02113]
* CRIB_66: F-type H+-transporting ATPase subunit epsilon [K02114]
* CRIB_64: F-type H+-transporting ATPase subunit gamma [K02115]
* CRIB_1296: L-fucose mutarotase [K02431; EC 5.1.3.29]
* CRIB_1275: glucosamine-6-phosphate deaminase [K02564; EC 3.5.99.6]
* CRIB_2130: penicillin-binding protein 1A [K05366; EC 2.4.99.28, 3.4.16.4]
* CRIB_2004: stage V sporulation protein D (sporulation-specific penicillin-binding protein) [K08384]
* CRIB_1502: 4,4'-diapolycopenoate synthase / 4,4'-diaponeurosporenal dehydrogenase [K25072; EC 1.2.99.10, 1.2.99.-]

This pathway is Metabolic pathways - Romboutsia ilealis.
KEGG pathway ril01100

Modules complete in this genome
* Cysteine biosynthesis, serine => cysteine (M00021)
* Histidine degradation, histidine => N-formiminoglutamate => glutamate (M00045)
* Glycolysis, core module involving three-carbon compounds (M00002)
* Gluconeogenesis, oxaloacetate => fructose-6P (M00003)
* PRPP biosynthesis, ribose-5P => PRPP (M00005)
* Glycolysis (Embden-Meyerhof pathway), glucose => pyruvate (M00001)
* Pentose phosphate pathway, non-oxidative phase, fructose-6P => ribose-5P (M00007)
* Coenzyme A biosynthesis, pantothenate => CoA (M00120)
* Cobalamin biosynthesis, cobyrinate a,c-diamide => cobalamin (M00122)
* UDP-Glc biosynthesis, Glc => UDP-Glc (M00549)
* Galactose degradation, Leloir pathway, galactose => alpha-D-glucose-1P (M00632)
* UDP-Gal biosynthesis, Gal => UDP-Gal (M00554)
* F-type ATPase, prokaryotes and chloroplasts (M00157)
* Phosphate acetyltransferase-acetate kinase pathway, acetyl-CoA => acetate (M00579)
* Fatty acid biosynthesis, elongation (M00083)
* Pyruvate oxidation, pyruvate => acetyl-CoA (M00307)
* Glycogen biosynthesis, glucose-1P => glycogen/starch (M00854)
* UDP-GlcNAc biosynthesis, prokaryotes, Fru-6P => UDP-GlcNAc (M00909)
* UDP-MurNAc biosynthesis, Fru-6P => UDP-MurNAc (M00995)
* Sulfur reduction, sulfur => sulfide (M00986)
